A KEGG organism pathway
Organism: Parvicella tangerina (Prokaryotes > Bacteria > Bacteroidota > Parvicella)
Genes are placed on KEGG's reference pathway by orthology. The organism may not use every step.
Only part of this genome's gene assignments is listed here.

Reaction sequence 1
(1) Glycerone phosphate <=> D-Glyceraldehyde 3-phosphate. D-Glyceraldehyde 3-phosphate <=> Glycerone phosphate (R01015, EC 5.3.1.1). Catalysed by triosephosphate isomerase (TIM): tpiA (CRYO30217_02470).
(2) D-Glyceraldehyde 3-phosphate <=> 3-Phospho-D-glyceroyl phosphate. D-Glyceraldehyde 3-phosphate + Orthophosphate + NAD+ <=> 3-Phospho-D-glyceroyl phosphate + NADH + H+ (R01061, EC 1.2.1.12). Catalysed by glyceraldehyde 3-phosphate dehydrogenase (phosphorylating): gap (CRYO30217_02484), gap2 (CRYO30217_02555).
(3) 3-Phospho-D-glyceroyl phosphate <=> 3-Phospho-D-glycerate. ATP + 3-Phospho-D-glycerate <=> ADP + 3-Phospho-D-glyceroyl phosphate (R01512, EC 2.7.2.3). Catalysed by phosphoglycerate kinase: pgk (CRYO30217_02181).
(4) 3-Phospho-D-glycerate <=> 2-Phospho-D-glycerate. 2-Phospho-D-glycerate <=> 3-Phospho-D-glycerate (R01518, EC 5.4.2.12). Catalysed by 2,3-bisphosphoglycerate-independent phosphoglycerate mutase: gpmI (CRYO30217_03506).
(5) 2-Phospho-D-glycerate <=> Phosphoenolpyruvate. 2-Phospho-D-glycerate <=> Phosphoenolpyruvate + H2O (R00658, EC 4.2.1.11). Catalysed by enolase 1/2/3: eno (CRYO30217_00884).
(6) Phosphoenolpyruvate => Pyruvate. ATP + Pyruvate <=> ADP + Phosphoenolpyruvate (R00200, EC 2.7.1.40). Catalysed by pyruvate kinase: pyk (CRYO30217_00472).

Reaction sequence 2
(1) D-Fructose 6-phosphate + D-Glyceraldehyde 3-phosphate <=> D-Erythrose 4-phosphate + D-Xylulose 5-phosphate (R01067, EC 2.2.1.1). Catalysed by transketolase: aptB (CRYO30217_03533), aptA (CRYO30217_03535).
(2) D-Erythrose 4-phosphate + D-Fructose 6-phosphate <=> Sedoheptulose 7-phosphate + D-Glyceraldehyde 3-phosphate. Sedoheptulose 7-phosphate + D-Glyceraldehyde 3-phosphate <=> D-Erythrose 4-phosphate + D-Fructose 6-phosphate (R08575, EC 2.2.1.2). Catalysed by transaldolase: tal_1 (CRYO30217_01359).
(3) Sedoheptulose 7-phosphate + D-Glyceraldehyde 3-phosphate <=> D-Ribose 5-phosphate + D-Xylulose 5-phosphate (R01641, EC 2.2.1.1). Catalysed by transketolase: aptB, aptA.
(4) D-Xylulose 5-phosphate <=> D-Ribulose 5-phosphate. D-Ribulose 5-phosphate <=> D-Xylulose 5-phosphate (R01529, EC 5.1.3.1). Catalysed by ribulose-phosphate 3-epimerase: rpe (CRYO30217_01254).
(5) D-Ribulose 5-phosphate <=> D-Ribose 5-phosphate. D-Ribose 5-phosphate <=> D-Ribulose 5-phosphate (R01056, EC 5.3.1.6). Catalysed by ribose 5-phosphate isomerase B: rpiB (CRYO30217_00001).

Reaction sequence 3
(1) 2-Oxoglutarate + Enzyme N6-(lipoyl)lysine => [Dihydrolipoyllysine-residue succinyltransferase] S-succinyldihydrolipoyllysine. 2-Oxoglutarate + Thiamin diphosphate <=> 3-Carboxy-1-hydroxypropyl-ThPP + CO2 (R00621, EC 1.2.4.2). Catalysed by 2-oxoglutarate dehydrogenase E1 component: sucA (CRYO30217_03377). Then: 3-Carboxy-1-hydroxypropyl-ThPP + Enzyme N6-(lipoyl)lysine <=> [Dihydrolipoyllysine-residue succinyltransferase] S-succinyldihydrolipoyllysine + Thiamin diphosphate (R03316, EC 1.2.4.2). Catalysed by 2-oxoglutarate dehydrogenase E1 component: sucA. Alternatively: 2-Oxoglutarate + Enzyme N6-(lipoyl)lysine <=> [Dihydrolipoyllysine-residue succinyltransferase] S-succinyldihydrolipoyllysine + CO2 (R01700, EC 1.2.4.2). Catalysed by 2-oxoglutarate dehydrogenase E1 component: sucA.
(2) [Dihydrolipoyllysine-residue succinyltransferase] S-succinyldihydrolipoyllysine => Succinyl-CoA + Enzyme N6-(dihydrolipoyl)lysine. Succinyl-CoA + Enzyme N6-(dihydrolipoyl)lysine <=> CoA + [Dihydrolipoyllysine-residue succinyltransferase] S-succinyldihydrolipoyllysine (R02570, EC 2.3.1.61). Catalysed by 2-oxoglutarate dehydrogenase E2 component (dihydrolipoamide succinyltransferase): aceF (CRYO30217_02521), sucB (CRYO30217_03376).
(3) Enzyme N6-(dihydrolipoyl)lysine => Enzyme N6-(lipoyl)lysine. Enzyme N6-(dihydrolipoyl)lysine + NAD+ <=> Enzyme N6-(lipoyl)lysine + NADH + H+ (R07618, EC 1.8.1.4). Catalysed by dihydrolipoyl dehydrogenase: lpd_1 (CRYO30217_02253), lpd_2 (CRYO30217_03013).
(4) Succinyl-CoA <=> Succinate. ATP + Succinate + CoA <=> ADP + Orthophosphate + Succinyl-CoA (R00405, EC 6.2.1.5). Catalysed by succinyl-CoA synthetase alpha subunit: sucD (CRYO30217_01149); succinyl-CoA synthetase beta subunit: sucC (CRYO30217_01881).
(5) Succinate <=> Fumarate. Quinone + Succinate <=> Hydroquinone + Fumarate (R02164, EC 1.3.5.1). Catalysed by succinate dehydrogenase flavoprotein subunit: frdA (CRYO30217_02955); succinate dehydrogenase iron-sulfur subunit: frdB (CRYO30217_02957).
(6) Fumarate <=> (S)-Malate. (S)-Malate <=> Fumarate + H2O (R01082, EC 4.2.1.2). Catalysed by fumarate hydratase, class II: fumC (CRYO30217_00639).
(7) (S)-Malate <=> Oxaloacetate. (S)-Malate + NAD+ <=> Oxaloacetate + NADH + H+ (R00342, EC 1.1.1.37). Catalysed by malate dehydrogenase: mdh (CRYO30217_00574).

Reaction sequence 4
(1) Glycine + Lipoylprotein <=> [Protein]-S8-aminomethyldihydrolipoyllysine + CO2 (R03425, EC 1.4.4.2). Catalysed by glycine cleavage system P protein (glycine dehydrogenase): gcvP (CRYO30217_02380).
(2) [Protein]-S8-aminomethyldihydrolipoyllysine + Tetrahydrofolate <=> Dihydrolipoylprotein + 5,10-Methylenetetrahydrofolate + Ammonia (R04125, EC 2.1.2.10). Catalysed by glycine cleavage system T protein (aminomethyltransferase): gcvT (CRYO30217_01686).
(3) Dihydrolipoylprotein => Lipoylprotein. Dihydrolipoylprotein + NAD+ <=> Lipoylprotein + NADH + H+ (R03815, EC 1.8.1.4). Catalysed by dihydrolipoyl dehydrogenase: lpd_1, lpd_2.
(4) From the substrate of step 2: Glycine + Tetrahydrofolate => Ammonia + 5,10-Methylenetetrahydrofolate. Glycine + Tetrahydrofolate + NAD+ <=> 5,10-Methylenetetrahydrofolate + Ammonia + CO2 + NADH + H+ (R01221, EC 1.4.1.27). Catalysed by glycine cleavage system P protein (glycine dehydrogenase): gcvP; dihydrolipoyl dehydrogenase: lpd_1, lpd_2; glycine cleavage system T protein (aminomethyltransferase): gcvT; glycine cleavage system H protein: gcvH (CRYO30217_03043).

Reaction sequence 5
(1) Oxaloacetate + Acetyl-CoA <=> Citrate. Citrate + CoA <=> Acetyl-CoA + H2O + Oxaloacetate (R00351, EC 2.3.3.1). Catalysed by citrate synthase: gltA2 (CRYO30217_01829).
(2) Citrate => Isocitrate. Citrate <=> cis-Aconitate + H2O (R01325, EC 4.2.1.3). Catalysed by aconitate hydratase: acn (CRYO30217_01641). Then: Isocitrate <=> cis-Aconitate + H2O (R01900, EC 4.2.1.3). Catalysed by aconitate hydratase: acn. Alternatively: Citrate <=> Isocitrate (R01324, EC 4.2.1.3). Catalysed by aconitate hydratase: acn.
(3) Isocitrate => 2-Oxoglutarate. Isocitrate + NADP+ <=> Oxalosuccinate + NADPH + H+ (R01899, EC 1.1.1.42). Catalysed by isocitrate dehydrogenase: icd2 (CRYO30217_03179). Then: Oxalosuccinate <=> 2-Oxoglutarate + CO2 (R00268, EC 1.1.1.42). Catalysed by isocitrate dehydrogenase: icd2. Alternatively: Isocitrate + NADP+ <=> 2-Oxoglutarate + CO2 + NADPH + H+ (R00267, EC 1.1.1.42). Catalysed by isocitrate dehydrogenase: icd2.

Reaction sequence 6 (genes listed for only part of it)
(1) CO2 + D-Ribulose 1,5-bisphosphate => 3-Phospho-D-glycerate. Reaction R00024.
(2) 3-Phospho-D-glycerate <=> 3-Phospho-D-glyceroyl phosphate. Reaction R01512 (pgk), as in step 3 of reaction sequence 1.
(3) 3-Phospho-D-glyceroyl phosphate <=> D-Glyceraldehyde 3-phosphate. Reaction R01061 (gap, gap2), as in step 2 of reaction sequence 1.
(4) D-Glyceraldehyde 3-phosphate <=> Glycerone phosphate. Reaction R01015 (tpiA), as in step 1 of reaction sequence 1.
(5) D-Glyceraldehyde 3-phosphate + Glycerone phosphate <=> D-Fructose 1,6-bisphosphate. D-Fructose 1,6-bisphosphate <=> Glycerone phosphate + D-Glyceraldehyde 3-phosphate (R01068, EC 4.1.2.13). Catalysed by fructose-bisphosphate aldolase, class I: fbaB (CRYO30217_00667).
(6) D-Fructose 1,6-bisphosphate => D-Fructose 6-phosphate. D-Fructose 1,6-bisphosphate + H2O <=> D-Fructose 6-phosphate + Orthophosphate (R00762, EC 3.1.3.11). Catalysed by fructose-1,6-bisphosphatase I: fbp (CRYO30217_00049).
(7) D-Fructose 6-phosphate + D-Glyceraldehyde 3-phosphate <=> D-Erythrose 4-phosphate + D-Xylulose 5-phosphate. Reaction R01067 (aptB, aptA), as in step 1 of reaction sequence 2.
(8) D-Erythrose 4-phosphate + Glycerone phosphate => Sedoheptulose 1,7-bisphosphate. Sedoheptulose 1,7-bisphosphate <=> Glycerone phosphate + D-Erythrose 4-phosphate (R01829, EC 4.1.2.13). Catalysed by fructose-bisphosphate aldolase, class I: fbaB.
(9) From the product of step 7: D-Erythrose 4-phosphate + D-Fructose 6-phosphate <=> Sedoheptulose 7-phosphate + D-Glyceraldehyde 3-phosphate. Reaction R08575 (tal_1), as in step 2 of reaction sequence 2.
(10) From the product of step 8: Sedoheptulose 1,7-bisphosphate => Sedoheptulose 7-phosphate. Reaction R01845.
(11) Sedoheptulose 7-phosphate + D-Glyceraldehyde 3-phosphate <=> D-Ribose 5-phosphate + D-Xylulose 5-phosphate. Reaction R01641 (aptB, aptA), as in step 3 of reaction sequence 2.
(12) D-Ribose 5-phosphate <=> D-Ribulose 5-phosphate. Reaction R01056 (rpiB), as in step 5 of reaction sequence 2.
(13) From the product of step 11: D-Xylulose 5-phosphate <=> D-Ribulose 5-phosphate. Reaction R01529 (rpe), as in step 4 of reaction sequence 2.
(14) D-Ribulose 5-phosphate => D-Ribulose 1,5-bisphosphate. Reaction R01523.

Reaction sequence 7
(1) Propanoyl-CoA => (S)-Methylmalonyl-CoA. ATP + Propanoyl-CoA + HCO3- <=> ADP + Orthophosphate + (S)-Methylmalonyl-CoA (R01859, EC 6.4.1.3). Catalysed by propionyl-CoA carboxylase beta subunit: pccB (CRYO30217_00332).
(2) (S)-Methylmalonyl-CoA => (R)-Methylmalonyl-CoA. (R)-Methylmalonyl-CoA <=> (S)-Methylmalonyl-CoA (R02765, EC 5.1.99.1). Catalysed by methylmalonyl-CoA/ethylmalonyl-CoA epimerase: epi (CRYO30217_03364).
(3) (R)-Methylmalonyl-CoA <=> Succinyl-CoA (R00833, EC 5.4.99.2). Catalysed by methylmalonyl-CoA mutase: mutB (CRYO30217_02918).

Reaction sequence 8 (genes listed for only part of it)
(1) 3-Phospho-D-glycerate => 3-Phosphonooxypyruvate. 3-Phospho-D-glycerate + NAD+ <=> 3-Phosphonooxypyruvate + NADH + H+ (R01513, EC 1.1.1.95). Catalysed by D-3-phosphoglycerate dehydrogenase / 2-oxoglutarate reductase: CRYO30217_00210, CRYO30217_02269.
(2) 3-Phosphonooxypyruvate => O-Phospho-L-serine. O-Phospho-L-serine + 2-Oxoglutarate <=> 3-Phosphonooxypyruvate + L-Glutamate (R04173, EC 2.6.1.52). Catalysed by phosphoserine aminotransferase: serC (CRYO30217_02268).
(3) O-Phospho-L-serine => L-Serine. Reaction R00582.

Further reactions
Acetyl-CoA => Malonyl-CoA. ATP + Acetyl-CoA + HCO3- <=> ADP + Orthophosphate + Malonyl-CoA (R00742, EC 6.4.1.2). Catalysed by acetyl-CoA carboxylase, biotin carboxylase subunit: accC (CRYO30217_03144); acetyl-CoA carboxylase carboxyl transferase subunit alpha: accA (CRYO30217_02129); acetyl-CoA carboxylase carboxyl transferase subunit beta: accD (CRYO30217_00668); acetyl-CoA carboxylase biotin carboxyl carrier protein: accB (CRYO30217_03145).
Crotonoyl-CoA <=> (S)-3-Hydroxybutanoyl-CoA. (S)-3-Hydroxybutanoyl-CoA <=> Crotonoyl-CoA + H2O (R03026, EC 4.2.1.150). Catalysed by short-chain-enoyl-CoA hydratase: CRYO30217_00089.
(S)-3-Hydroxybutanoyl-CoA <=> Acetoacetyl-CoA. (S)-3-Hydroxybutanoyl-CoA + NAD+ <=> Acetoacetyl-CoA + NADH + H+ (R01975, EC 1.1.1.35). Catalysed by 3-hydroxyacyl-CoA dehydrogenase: fadN (CRYO30217_02163).
Acetoacetyl-CoA <=> Acetyl-CoA. 2 Acetyl-CoA <=> CoA + Acetoacetyl-CoA (R00238, EC 2.3.1.9). Catalysed by acetyl-CoA C-acetyltransferase: thlA (CRYO30217_02656).
(2S)-Ethylmalonyl-CoA <=> (2R)-Ethylmalonyl-CoA (R09979, EC 5.1.99.1). Catalysed by methylmalonyl-CoA/ethylmalonyl-CoA epimerase: epi.
D-Fructose 6-phosphate => D-Fructose 1,6-bisphosphate. ATP + D-Fructose 6-phosphate <=> ADP + D-Fructose 1,6-bisphosphate (R00756, EC 2.7.1.11). Catalysed by 6-phosphofructokinase 1: pfkA (CRYO30217_01128).
Glycine => L-Serine. 5,10-Methylenetetrahydrofolate + Glycine + H2O <=> Tetrahydrofolate + L-Serine (R00945, EC 2.1.2.1). Catalysed by glycine hydroxymethyltransferase: glyA (CRYO30217_01013).
Acetate => Acetyl-CoA. ATP + Acetate + CoA <=> AMP + Diphosphate + Acetyl-CoA (R00235, EC 6.2.1.1). Catalysed by acetyl-CoA synthetase: acsA (CRYO30217_03454).
Formate + Tetrahydrofolate => 10-Formyltetrahydrofolate. Tetrahydrofolate + Formate + ATP <=> ADP + Orthophosphate + 10-Formyltetrahydrofolate (R00943, EC 6.3.4.3). Catalysed by formate--tetrahydrofolate ligase: fhs (CRYO30217_01141).
10-Formyltetrahydrofolate => 5,10-Methenyltetrahydrofolate. 5,10-Methenyltetrahydrofolate + H2O <=> 10-Formyltetrahydrofolate + H+ (R01655, EC 3.5.4.9). Catalysed by methylenetetrahydrofolate dehydrogenase (NADP+) / methenyltetrahydrofolate cyclohydrolase: folD (CRYO30217_02309).
5,10-Methenyltetrahydrofolate => 5,10-Methylenetetrahydrofolate. 5,10-Methylenetetrahydrofolate + NADP+ <=> 5,10-Methenyltetrahydrofolate + NADPH (R01220, EC 1.5.1.5). Catalysed by methylenetetrahydrofolate dehydrogenase (NADP+) / methenyltetrahydrofolate cyclohydrolase: folD.
5,10-Methylenetetrahydrofolate => 5-Methyltetrahydrofolate. 5-Methyltetrahydrofolate + NAD+ <=> 5,10-Methylenetetrahydrofolate + NADH + H+ (R07168, EC 1.5.1.54). Catalysed by methylenetetrahydrofolate reductase (NADH): metF (CRYO30217_00880).
Oxaloacetate => Phosphoenolpyruvate. ATP + Oxaloacetate <=> ADP + Phosphoenolpyruvate + CO2 (R00341, EC 4.1.1.49). Catalysed by phosphoenolpyruvate carboxykinase (ATP): pckA (CRYO30217_00946).
(S)-Malate <=> Pyruvate + CO2. (S)-Malate + NADP+ <=> Pyruvate + CO2 + NADPH + H+ (R00216, EC 1.1.1.40). Catalysed by malate dehydrogenase (oxaloacetate-decarboxylating)(NADP+): maeB (CRYO30217_03048).
L-Serine => O-Acetyl-L-serine. L-Serine + Acetyl-CoA <=> O-Acetyl-L-serine + CoA (R00586, EC 2.3.1.30). Catalysed by serine O-acetyltransferase: CRYO30217_01638.
D-Ribose 5-phosphate <=> 5-Phospho-alpha-D-ribose 1-diphosphate. ATP + D-Ribose 5-phosphate <=> AMP + 5-Phospho-alpha-D-ribose 1-diphosphate (R01049, EC 2.7.6.1). Catalysed by ribose-phosphate pyrophosphokinase: prs (CRYO30217_00723).
2-Oxoglutarate <=> L-Glutamate. L-Glutamate + NADP+ + H2O <=> 2-Oxoglutarate + Ammonia + NADPH + H+ (R00248, EC 1.4.1.3). Catalysed by glutamate dehydrogenase (NAD(P)+): gdhA_2 (CRYO30217_01328).
(Z)-But-2-ene-1,2,3-tricarboxylate <=> (2S,3R)-3-Hydroxybutane-1,2,3-tricarboxylate. (2S,3R)-3-Hydroxybutane-1,2,3-tricarboxylate <=> (Z)-But-2-ene-1,2,3-tricarboxylate + H2O (R04425, EC 4.2.1.99). Catalysed by aconitate hydratase A / 2-methylisocitrate dehydratase: acn.
Pyruvate => Acetyl-CoA. Pyruvate + CoA + NAD+ <=> Acetyl-CoA + CO2 + NADH + H+ (R00209, EC 1.2.1.104). Catalysed by pyruvate dehydrogenase E1 component subunit alpha: acoA (CRYO30217_01222); pyruvate dehydrogenase E1 component subunit beta: bfmBAB (CRYO30217_00202); dihydrolipoyl dehydrogenase: lpd_1, lpd_2; pyruvate dehydrogenase E2 component (dihydrolipoyllysine-residue acetyltransferase): pdhC (CRYO30217_01223).
(S)-3-Hydroxybutanoyl-CoA <=> Acetoacetyl-CoA. (S)-3-Hydroxybutanoyl-CoA + NADP+ <=> Acetoacetyl-CoA + NADPH + H+ (R01976, EC 1.1.1.157). Catalysed by 3-hydroxybutyryl-CoA dehydrogenase: mmgB (CRYO30217_00189), fadJ (CRYO30217_01076).
2-Oxoglutarate => Succinyl-CoA. 2-Oxoglutarate + CoA + NAD+ <=> Succinyl-CoA + CO2 + NADH + H+ (R08549, EC 1.2.1.105). Catalysed by 2-oxoglutarate dehydrogenase E1 component: sucA; dihydrolipoyl dehydrogenase: lpd_1, lpd_2; 2-oxoglutarate dehydrogenase E2 component (dihydrolipoamide succinyltransferase): aceF, sucB.
L-Serine => Ammonia + Pyruvate. L-Serine <=> Pyruvate + Ammonia (R00220, EC 4.3.1.19). Catalysed by threonine dehydratase: ilvA (CRYO30217_00368).

This pathway is Carbon metabolism - Parvicella tangerina.
KEGG pathway ptan01200
Class: Pathway map

Modules complete in this genome
Citrate cycle, first carbon oxidation, oxaloacetate => 2-oxoglutarate (M00010)
Citrate cycle, second carbon oxidation, 2-oxoglutarate => oxaloacetate (M00011)
Glycolysis, core module involving three-carbon compounds (M00002)
PRPP biosynthesis, ribose-5P => PRPP (M00005)
Pentose phosphate pathway, non-oxidative phase, fructose-6P => ribose-5P (M00007)
Glycine cleavage system (M00621)
Pyruvate oxidation, pyruvate => acetyl-CoA (M00307)
